Lactobacillus crispatus strain UMNLC25 (Tjmoutinho/Lactobacillus): Ascorbate and aldarate metabolism
Organism: Lactobacillus crispatus
4 reactions and 5 genes.
The model file names no subsystems; reactions are grouped by the subsystem or pathway that their identifiers have in BiGG, VMH, KEGG or MetaCyc, so a group may be only a fragment of its pathway.

reaction | equation | compartment | EC | gene rule | PMID
galactarate hydro-lyase (5-dehydro-4-deoxy-D-glucarate-forming) | D-Mucic acid => H2O + 5-Dehydro-4-deoxy-D-glucarate | cytosol | 4.2.1.42 | 47770__SBML_DOTXSBML_DOT__peg_._1210 or 47770__SBML_DOTXSBML_DOT__peg_._1366 | -
D-glucarate hydro-lyase | D-Glucarate => H2O + 2-Dehydro-3-deoxy-D-glucarate | cytosol | 4.2.1.40 | 47770__SBML_DOTXSBML_DOT__peg_._1465 or 47770__SBML_DOTXSBML_DOT__peg_._1466 | -
D-Glucarate hydro-lyase | D-Glucarate => H2O + 5-Dehydro-4-deoxy-D-glucarate | cytosol | 4.2.1.40 | 47770__SBML_DOTXSBML_DOT__peg_._1465 or 47770__SBML_DOTXSBML_DOT__peg_._1466 | -
rxn07493 | Phosphate + H+ + GDP-L-galactose <=> GDP + L-Galactose 1-phosphate | cytosol | 2.7.7.-, 2.7.7.69 | 47770__SBML_DOTXSBML_DOT__peg_._1781 | -